One subsystem of Shewanella_oneidensis_MR-1_SEED_model (yw595/SEED), a genome-scale metabolic model of Shewanella oneidensis: 13 reactions and 13 genes.

1. S-Adenosyl-L-methionine:uroporphyrin-III C-methyltransferase, EC 4.99.1.4
   2 H+ + Siroheme <=> Sirohydrochlorin + Fe2+  (cytosol)
   Genes: peg.3006

2. S-Adenosyl-L-methionine:uroporphyrin-III C-methyltransferase, EC 1.3.1.76
   NAD + Precorrin 2 <=> NADH + H+ + Sirohydrochlorin  (cytosol)
   Genes: (peg.3006) or (peg.3609)

3. Protoporphyrin ferro-lyase, EC 4.99.1.1
   Protoporphyrin + Fe2+ <=> Heme + 2 H+  (cytosol)
   Genes: (peg.1934) or (peg.3248)

4. L-glutamate-semialdehyde: NADP+, EC 1.2.1.70
   NADPH + H+ + L-Glutamyl-tRNA-Glu <=> NADP + L-Glutamate1-semialdehyde + tRNA-Glu  (cytosol)
   Genes: peg.3721

5. (S)-4-Amino-5-oxopentanoate 4,5-aminomutase, EC 5.4.3.8
   5-Aminolevulinate <=> L-Glutamate1-semialdehyde  (cytosol)
   Genes: peg.1247

6. 5-Aminolevulinate hydro-lyase(adding 5-aminolevulinate and, EC 4.2.1.24
   2 5-Aminolevulinate => 2 H2O + H+ + Porphobilinogen  (cytosol)
   Genes: (peg.2486) or (peg.4065)

7. Porphobilinogen ammonia-lyase (polymerizing), EC 4.3.1.8
   H2O + 4 Porphobilinogen => 4 NH3 + Hydroxymethylbilane  (cytosol)
   Genes: peg.4177

8. Hydroxymethylbilane hydro-lyase(cyclizing), EC 4.2.1.75
   Hydroxymethylbilane <=> H2O + UroporphyrinogenIII  (cytosol)
   Genes: peg.4178

9. Uroporphyrinogen-III carboxy-lyase, EC 4.1.1.37
   4 H+ + UroporphyrinogenIII <=> 4 CO2 + CoproporphyrinogenIII  (cytosol)
   Genes: peg.421

10. Coproporphyrinogen:oxygen oxidoreductase(decarboxylating), EC 1.3.3.3
   O2 + 2 H+ + CoproporphyrinogenIII <=> 2 H2O + 2 CO2 + ProtoporphyrinogenIX  (cytosol)
   Genes: peg.38

11. coproporphyrinogen-III:S-adenosyl-L-methionine, EC 1.3.99.22
   2 S-Adenosyl-L-methionine + CoproporphyrinogenIII <=> 2 CO2 + 2 L-Methionine + ProtoporphyrinogenIX + 2 5'-Deoxyadenosine  (cytosol)
   Genes: peg.4589

12. S-Adenosyl-L-methionine:uroporphyrin-III C-methyltransferase, EC 2.1.1.107
   2 S-Adenosyl-L-methionine + UroporphyrinogenIII <=> 2 S-Adenosyl-homocysteine + 2 H+ + Precorrin 2  (cytosol)
   Genes: peg.3609

13. Uroporphyrinogen I carboxy-lyase, EC 4.1.1.37
   4 H+ + UroporphyrinogenI <=> 4 CO2 + CoproporphyrinogenI  (cytosol)
   Genes: peg.421

Genes: peg.3006, peg.421, peg.4177, peg.3721, peg.1934, peg.3248, peg.2486, peg.4065, peg.4178, peg.38, peg.3609, peg.4589, peg.1247

Subsystem: Heme and Siroheme Biosynthesis